syneco_glucose_bofdat (SBGlab/GEM-Synechococcus-elongatus-PCC-7942-iMS837): Fatty acid biosynthesis
Organism: Synechococcus elongatus PCC 7942 = FACHB-805
7 reactions and 4 genes.
The model file names no subsystems; reactions are grouped by the subsystem or pathway that their identifiers have in BiGG, VMH, KEGG or MetaCyc, so a group may be only a fragment of its pathway.

- (3R)-3-Hydroxybutanoyl-[acyl-carrier protein] ⇌ But-2-enoyl-[acyl-carrier protein] + H2O in the cytosol. 3-hydroxyacyl-[acyl-carrier-protein] dehydratase (n-C4:0) (EC 2.3.1.-, 2.3.1.85, 2.3.1.86), encoded by Synpcc7942_0930.
- (3R)-3-Hydroxybutanoyl-[acyl-carrier protein] + NADP+ ⇌ Acetoacetyl-[acp] + H+ + NADPH in the cytosol. 3-oxoacyl-[acyl-carrier-protein] reductase (n-C4:0) (EC 1.1.1.100, 2.3.1.-, 2.3.1.85), encoded by Synpcc7942_0684.
- H+ + NADPH + Octadecanoyl-[acyl-carrier protein] → Acyl-carrier protein + NADP+ + Octadecanal in the cytosol. Aldehyde reductase octadecanal NADP, encoded by Synpcc7942_1594.
- H+ + 2 NADPH + Oxygen + Octadecanal → Formate + H2O + Heptadecane + 2 NADP+ in the cytosol. Aldehyde decarbonylase- C17 forming, encoded by Synpcc7942_1593.
- Oleoyl-[acyl-carrier protein] → Acyl-carrier protein + H+ + Oleoyl in the cytosol. fatty acyl ACP hydrolase (EC 3.1.2.14), no gene assigned.
- 2 Reduced ferredoxin + 2 H+ + Oxygen + Oleoyl-[acyl-carrier protein] → 2 Oxidized ferredoxin + 2 H2O + linoleoyl-ACP (n-C18:2ACP) in the cytosol. stearoyl-CoA desaturase (delta-12 desaturase), no gene assigned.
- 2 Reduced ferredoxin + 2 H+ + Oxygen + linoleoyl-ACP (n-C18:2ACP) → 2 Oxidized ferredoxin + 2 H2O + α-lineloyl-ACP (n-C18:3ACP) in the cytosol. stearoyl-CoA desaturase (delta-15 desaturase), no gene assigned.

Genes: Synpcc7942_0930, Synpcc7942_0684, Synpcc7942_1594, Synpcc7942_1593